Murein Biosynthesis in an organism or community that the file does not name
Subsystem of lane122s000601_bin.5.o (franciscozorrilla/soil_auxo), a genome-scale metabolic model of an organism or community that the file does not name. It holds 11 reactions and 8 genes.
The model file names no subsystems; reactions are grouped by the subsystem or pathway that their identifiers have in BiGG, VMH, KEGG or MetaCyc, so a group may be only a fragment of its pathway.

reaction | equation | compartment | EC | gene rule | PMID
Murein D,D-carboxypeptidase (murein5p3p) (periplasm) | H2O + Two linked disacharide pentapeptide and tripeptide murein units (uncrosslinked, middle of chain) -> D-Alanine + Two linked disacharide tetrapeptide and tripeptide murein units (uncrosslinked, middle of chain) | periplasm | 3.4.16.4 | k141_598985_flag_1_multi_9_0000_len_82751_2 or k141_72691_flag_1_multi_8_0000_len_9979_3 | -
Murein polymerizing transglycosylase | 2 Undecaprenyl-diphospho-N-acetylmuramoyl-(N-acetylglucosamine)-L-ala-D-glu-meso-2,6-diaminopimeloyl-D-ala-D-ala [cytosol] -> 2 H+ [cytosol] + Two linked disacharide pentapeptide murein units (uncrosslinked, middle of chain) [periplasm] + 2 Undecaprenyl diphosphate [cytosol] | several | - | k141_145133_flag_0_multi_6_2634_len_16632_2 or k141_39512_flag_1_multi_8_9509_len_36133_17 or k141_428863_flag_0_multi_7_9907_len_9162_1 or (k141_145133_flag_0_multi_6_2634_len_16632_2 and k141_428863_flag_0_multi_7_9907_len_9162_1) or (k141_39512_flag_1_multi_8_9509_len_36133_17 and k141_428863_flag_0_multi_7_9907_len_9162_1) | -
Murein crosslinking transpeptidase 1A:(A2pm->D-ala) (periplasm) | Two linked disacharide pentapeptide murein units (uncrosslinked, middle of chain) -> D-Alanine + Two disacharide linked murein units, pentapeptide crosslinked tetrapeptide (A2pm->D-ala) (middle of chain) | periplasm | - | k141_39512_flag_1_multi_8_9509_len_36133_17 or k141_600304_flag_1_multi_8_0000_len_8341_4 or k141_631324_flag_1_multi_8_0000_len_13883_2 | -
Murein D,D-carboxypeptidase (murein5px4p) (periplasm) | H2O + Two disacharide linked murein units, pentapeptide crosslinked tetrapeptide (A2pm->D-ala) (middle of chain) -> D-Alanine + Two disacharide linked murein units, tetrapeptide corsslinked tetrapeptide (A2pm->D-ala) (middle of chain) | periplasm | 3.4.16.4 | k141_598985_flag_1_multi_9_0000_len_82751_2 or k141_72691_flag_1_multi_8_0000_len_9979_3 | -
Murein crosslinking transpeptidase 1B:(A2pm->A2pm) (periplasm) | Two linked disacharide pentapeptide murein units (uncrosslinked, middle of chain) -> D-Alanyl-D-alanine + Two disacharide linked murein units, pentapeptide corsslinked tripeptide (A2pm->A2pm) (middle of chain) | periplasm | - | k141_39512_flag_1_multi_8_9509_len_36133_17 | -
Murein L,D-carboxypeptidase (murein5px3p) (periplasm) | H2O + Two disacharide linked murein units, pentapeptide corsslinked tripeptide (A2pm->A2pm) (middle of chain) -> D-Alanyl-D-alanine + Two disacharide linked murein units, tripeptide crosslinked tripeptide (A2pm->A2pm) (middle of chain) | periplasm | 3.4.17.13 | - | -
Murein D,D-carboxypeptidase (murein5p5p) (periplasm) | H2O + Two linked disacharide pentapeptide murein units (uncrosslinked, middle of chain) -> D-Alanine + Two linked disacharide pentapeptide and tetrapeptide murein units (uncrosslinked, middle of chain) | periplasm | 3.4.16.4 | k141_598985_flag_1_multi_9_0000_len_82751_2 or k141_72691_flag_1_multi_8_0000_len_9979_3 | -
Murein D,D-carboxypeptidase (murein5p4p) (periplasm) | H2O + Two linked disacharide pentapeptide and tetrapeptide murein units (uncrosslinked, middle of chain) -> D-Alanine + Two linked disacharide tetrapeptide murein units (uncrosslinked, middle of chain) | periplasm | 3.4.16.4 | k141_598985_flag_1_multi_9_0000_len_82751_2 or k141_72691_flag_1_multi_8_0000_len_9979_3 | -
Murein polymerizing transglycosylase 2 (three linked units) | Two linked disacharide pentapeptide murein units (uncrosslinked, middle of chain) [periplasm] + Undecaprenyl-diphospho-N-acetylmuramoyl-(N-acetylglucosamine)-L-ala-D-glu-meso-2,6-diaminopimeloyl-D-ala-D-ala [cytosol] -> H+ [cytosol] + Three linked disacharide pentapeptide murein units (uncrosslinked, middle of chain) [periplasm] + Undecaprenyl diphosphate [cytosol] | several | - | k141_145133_flag_0_multi_6_2634_len_16632_2 or k141_38647_flag_0_multi_7_3349_len_25764_22 or k141_39512_flag_1_multi_8_9509_len_36133_17 or k141_428863_flag_0_multi_7_9907_len_9162_1 or (k141_145133_flag_0_multi_6_2634_len_16632_2 and k141_428863_flag_0_multi_7_9907_len_9162_1) or (k141_39512_flag_1_multi_8_9509_len_36133_17 and k141_428863_flag_0_multi_7_9907_len_9162_1) | -
Murein crosslinking transpeptidase 1A:(A2pm->D-ala) (periplasm) | Three linked disacharide pentapeptide murein units (uncrosslinked, middle of chain) -> 2 D-Alanine + Three disacharide linked murein units (pentapeptide crosslinked tetrapeptide (A2pm->D-ala) tetrapeptide corsslinked tetrapeptide (A2pm->D-ala)) (middle of chain) | periplasm | - | k141_39512_flag_1_multi_8_9509_len_36133_17 or k141_600304_flag_1_multi_8_0000_len_8341_4 or k141_631324_flag_1_multi_8_0000_len_13883_2 | -
Murein D,D-carboxypeptidase (murein5px4px4p) (periplasm) | H2O + Three disacharide linked murein units (pentapeptide crosslinked tetrapeptide (A2pm->D-ala) tetrapeptide corsslinked tetrapeptide (A2pm->D-ala)) (middle of chain) -> D-Alanine + Three disacharide linked murein units (tetrapeptide crosslinked tetrapeptide (A2pm->D-ala) & tetrapeptide corsslinked tetrapeptide (A2pm->D-ala)) (middle of chain) | periplasm | 3.4.16.4 | k141_598985_flag_1_multi_9_0000_len_82751_2 or k141_72691_flag_1_multi_8_0000_len_9979_3 | -

Genes: k141_39512_flag_1_multi_8_9509_len_36133_17, k141_600304_flag_1_multi_8_0000_len_8341_4, k141_631324_flag_1_multi_8_0000_len_13883_2, k141_598985_flag_1_multi_9_0000_len_82751_2, k141_72691_flag_1_multi_8_0000_len_9979_3, k141_145133_flag_0_multi_6_2634_len_16632_2, k141_428863_flag_0_multi_7_9907_len_9162_1, k141_38647_flag_0_multi_7_3349_len_25764_22